AGORA2 Enterococcus sp GMD2E: Glycerophospholipid metabolism
Organism: Enterococcus sp GMD2E
96 reactions and 17 genes.

- S-Adenosyl-L-homocysteine + H2O => Adenine + S-Ribosyl-L-homocysteine in the cytosol. S-adenosylhomocysteine nucleosidase (EC 3.2.2.9), no gene assigned.
- 14-methyl-hexa-decanoyl-ACP + CoA <=> acyl carrier protein + fa12coa,Anteiso-C17:0 CoA Anteisoheptadecanoyl-CoA in the cytosol. 14-methyl-hexa-decanoyl-ACP[acyl-carrier-protein] transferase (EC 2.3.1.180), encoded by GMD2E_RS14620 or GMD2E_RS13590.
- 2-methylbutanoyl-CoA(4-) + acyl carrier protein <=> 2-methylbutanoyl-ACP,2-methylbutyryl-ACP + CoA in the cytosol. 2-methylbutanoyl-CoA[acyl-carrier-protein] transferase (EC 2.3.1.180), encoded by GMD2E_RS14620 or GMD2E_RS13590.
- 12-methyl-tetra-decanoyl-ACP + CoA <=> acyl carrier protein + fa4coa,Anteiso-C15:0 CoA Anteisopentadecanoyl-CoA in the cytosol. 12-methyl-tetra-decanoyl-ACP[acyl-carrier-protein] transferase (EC 2.3.1.180), encoded by GMD2E_RS13590 or GMD2E_RS14620.
- acyl carrier protein + isobutyryl-CoA(4-) <=> 2-methylpropionyl-ACP,isobutyryl-ACP + CoA in the cytosol. 2-methylpropionyl-CoA[acyl-carrier-protein] transferase (EC 2.3.1.180), encoded by GMD2E_RS14620 or GMD2E_RS13590.
- 14-methyl-pentadecanoyl-ACP + CoA <=> acyl carrier protein + fa6coa,Iso-C16:0 CoA Isohexadecanoyl-CoA in the cytosol. 14-methyl-pentadecanoyl-ACP[acyl-carrier-protein] transferase (EC 2.3.1.180), encoded by GMD2E_RS14620 or GMD2E_RS13590.
- 15-methyl-hexa-decanoyl-ACP + CoA <=> acyl carrier protein + fa11coa, Iso-C17:0 CoA Isoheptadecanoyl-CoA in the cytosol. 15-methyl-hexa-decanoyl-ACP[acyl-carrier-protein] transferase (EC 2.3.1.180), encoded by GMD2E_RS14620 or GMD2E_RS13590.
- 13-methyl-tetra-decanoyl-ACP + CoA <=> acyl carrier protein + fa3coa,Iso-C15:0 CoA Isopentadecanoyl-CoA in the cytosol. 13-methyl-tetra-decanoyl-ACP[acyl-carrier-protein] transferase (EC 2.3.1.180), encoded by GMD2E_RS13590 or GMD2E_RS14620.
- 12-methyl-tridecanoyl-ACP + CoA <=> acyl carrier protein + fa1coa,Iso-C14:0 CoA Isotetradecanoyl-CoA in the cytosol. 12-methyl-tridecanoyl-ACP[acyl-carrier-protein] transferase (EC 2.3.1.180), encoded by GMD2E_RS14620 or GMD2E_RS13590.
- acyl carrier protein + Isovaleryl-CoA <=> 3-methylbutanoyl-ACP,isovaleryl-ACP + CoA in the cytosol. 3-methylbutanoyl-CoA[acyl-carrier-protein] transferase (EC 2.3.1.180), encoded by GMD2E_RS13590 or GMD2E_RS14620.
- CoA + Palmitoyl-ACP (n-C16:0ACP) <=> acyl carrier protein + Palmitoyl-CoA (n-C16:0CoA) in the cytosol. hexadecanoyl-ACP[acyl-carrier-protein] transferase (EC 2.3.1.180), encoded by GMD2E_RS13590 or GMD2E_RS14620.
- CoA + Octadecanoyl-ACP (n-C18:0ACP) <=> acyl carrier protein + Stearoyl-CoA (n-C18:0CoA) in the cytosol. stearyl-ACP[acyl-carrier-protein] transferase (EC 2.3.1.180), encoded by GMD2E_RS13590 or GMD2E_RS14620.
- CoA + Myristoyl-ACP (n-C14:0ACP) <=> acyl carrier protein + Tetradecanoyl-CoA (n-C14:0CoA) in the cytosol. tetradecanoyl-ACP[acyl-carrier-protein] transferase (EC 2.3.1.180), encoded by GMD2E_RS13590 or GMD2E_RS14620.
- 1-tetradecanoyl-sn-glycerol 3-phosphate + Tetradecanoyl-CoA (n-C14:0CoA) => CoA + 1,2-ditetradecanoyl-sn-glycerol 3-phosphate in the cytosol. myristoyl-1-acylglycerol-3-phosphate O-acyltransferase (EC 2.3.1.51), encoded by GMD2E_RS12495.
- CTP + H+ + 1,2-ditetradecanoyl-sn-glycerol 3-phosphate => CDP-1,2-ditetradecanoylglycerol + Diphosphate in the cytosol. CDP-diacylglycerol synthetase (n-C14:0) (EC 2.7.7.41), encoded by GMD2E_RS19945.
- CDP-1,2-ditetradecanoylglycerol + Glycerol 3-phosphate => CMP + H+ + Phosphatidylglycerophosphate (ditetradecanoyl, n-C14:0) in the cytosol. Phosphatidylglycerol synthase (n-C14:0) (EC 2.7.8.5), encoded by GMD2E_RS13765 or GMD2E_RS14190.
- 1-octadecanoyl-sn-glycerol 3-phosphate + Stearoyl-CoA (n-C18:0CoA) => CoA + 1,2-dioctadecanoyl-sn-glycerol 3-phosphate in the cytosol. stearoyl-1-acylglycerol-3-phosphate O-acyltransferase (EC 2.3.1.51), encoded by GMD2E_RS12495.
- CTP + H+ + 1,2-dioctadecanoyl-sn-glycerol 3-phosphate => CDP-1,2-dioctadecanoylglycerol + Diphosphate in the cytosol. CDP-diacylglycerol synthetase (n-C18:0) (EC 2.7.7.41), encoded by GMD2E_RS19945.
- CDP-1,2-dioctadecanoylglycerol + Glycerol 3-phosphate => CMP + H+ + Phosphatidylglycerophosphate (dioctadecanoyl, n-C18:0) in the cytosol. Phosphatidylglycerol synthase (n-C18:0) (EC 2.7.8.5), encoded by GMD2E_RS13765 or GMD2E_RS14190.
- H2O + Phosphatidylglycerophosphate (dioctadecanoyl, n-C18:0) => Phosphatidylglycerol (dioctadecanoyl, n-C18:0) + phosphate in the cytosol. phosphatidylglycerol phosphate phosphatase (n-C18:0) (EC 3.1.3.27), no gene assigned.
- 2 Phosphatidylglycerol (dioctadecanoyl, n-C18:0) <=> cardiolipin (tetraoctadecanoyl, n-C18:0) + Glycerol in the cytosol. stearoyl-cardiolipin synthase (EC 2.7.8.-), encoded by GMD2E_RS16395.
- 2 Phosphatidylglycerol (ditetradecanoyl, n-C14:0) <=> cardiolipin (tetratetradecanoyl, n-C14:0) + Glycerol in the cytosol. myristoyl-cardiolipin synthase (EC 2.7.8.-), encoded by GMD2E_RS16395.
- 2 Phosphatidylglycerol (dihexadecanoyl, n-C16:0) <=> cardiolipin (tetrahexadecanoyl, n-C16:0) + Glycerol in the cytosol. palmitoyl-cardiolipin synthase (EC 2.7.8.-), encoded by GMD2E_RS16395.
- 2 Phosphatidylglycerol (12-methyl-tetradecanoyl, anteiso-C15) <=> cardiolipin (12-methyl-tetradecanoyl, anteiso-C15) + Glycerol in the cytosol. anteisopentadecanoyl-cardiolipin synthase (EC 2.7.8.-), encoded by GMD2E_RS16395.
- 2 Phosphatidylglycerol (14-methyl-hexadecanoyl, anteiso-C17) <=> cardiolipin (14-methyl-hexadecanoyl, anteiso-C17) + Glycerol in the cytosol. anteisoheptadecanoyl-cardiolipin synthase (EC 2.7.8.-), encoded by GMD2E_RS16395.
- 2 Phosphatidylglycerol (12-methyltridecanoyl, iso-C14) <=> cardiolipin (12-methyl-tridecanoyl, iso-C14) + Glycerol in the cytosol. isotetradecanoyl-cardiolipin synthase (EC 2.7.8.-), encoded by GMD2E_RS16395.
- 2 Phosphatidylglycerol (13-methyltetradecanoyl, iso-C15) <=> cardiolipin (13-methyl-tetradecanoyl, iso-C15) + Glycerol in the cytosol. isopentadecanoyl-cardiolipin synthase (EC 2.7.8.-), encoded by GMD2E_RS16395.
- 2 Phosphatidylglycerol (14-methylpentadecanoyl, iso-C16) <=> cardiolipin (14-methyl-pentadecanoyl, iso-C16) + Glycerol in the cytosol. isohexadecanoyl-cardiolipin synthase (EC 2.7.8.-), encoded by GMD2E_RS16395.
- 2 Phosphatidylglycerol (15-methyl-hexadecanoyl, iso-C17) <=> cardiolipin (15-methyl-hexadecanoyl, iso-C17) + Glycerol in the cytosol. isoheptadecanoyl-cardiolipin synthase (EC 2.7.8.-), encoded by GMD2E_RS16395.
- Glycerol + NAD+ => glycerone + H+ + NADH in the cytosol. Glycerol dehydrogenase (EC 1.1.1.6), encoded by GMD2E_RS13920 or GMD2E_RS18910.
- ATP + Glycerol => ADP + Glycerol 3-phosphate + H+ in the cytosol. Glycerol Kinase (EC 2.7.1.30), encoded by GMD2E_RS13745.
- Dodecanoyl-ACP (n-C12:0ACP) + Glycerol 3-phosphate => 1-acyl-sn-glycerol 3-phosphate(2-) + acyl carrier protein in the cytosol. glycerol-3-phosphate acyltransferase (C12:0) (EC 2.3.1.15), encoded by GMD2E_RS18555 and GMD2E_RS14990.
- 1-acyl-sn-glycerol 3-phosphate(2-) + Dodecanoyl-ACP (n-C12:0ACP) => acyl carrier protein + 1,2-didodecanoyl-sn-glycerol 3-phosphate in the cytosol. 1-tetradecanoyl-sn-glycerol 3-phosphate O-acyltransferase (n-C12:0) (EC 2.3.1.51), encoded by GMD2E_RS12495.
- CTP + H+ + 1,2-didodecanoyl-sn-glycerol 3-phosphate => CDP-1,2-didodecanoylglycerol + Diphosphate in the cytosol. CDP-diacylglycerol synthetase (n-C12:0) (EC 2.7.7.41), encoded by GMD2E_RS19945.
- CDP-1,2-didodecanoylglycerol + Glycerol 3-phosphate => CMP + H+ + Phosphatidylglycerophosphate (didodecanoyl, n-C12:0) in the cytosol. Phosphatidylglycerol synthase (n-C12:0) (EC 2.7.8.5), encoded by GMD2E_RS14190 or GMD2E_RS13765.
- Glycerol 3-phosphate + Myristoyl-ACP (n-C14:0ACP) => 1-tetradecanoyl-sn-glycerol 3-phosphate + acyl carrier protein in the cytosol. glycerol-3-phosphate acyltransferase (C14:0) (EC 2.3.1.15), encoded by GMD2E_RS18555 and GMD2E_RS14990.
- 1-tetradecanoyl-sn-glycerol 3-phosphate + Myristoyl-ACP (n-C14:0ACP) => acyl carrier protein + 1,2-ditetradecanoyl-sn-glycerol 3-phosphate in the cytosol. 1-tetradecanoyl-sn-glycerol 3-phosphate O-acyltransferase (n-C14:0) (EC 2.3.1.51), encoded by GMD2E_RS12495.
- Glycerol 3-phosphate + cis-tetradec-7-enoyl-[acyl-carrier protein] (n-C14:1) => 1-tetradec-7-enoyl-sn-glycerol 3-phosphate + acyl carrier protein in the cytosol. glycerol-3-phosphate acyltransferase (C14:1) (EC 2.3.1.15), encoded by GMD2E_RS18555 and GMD2E_RS14990.
- 1-tetradec-7-enoyl-sn-glycerol 3-phosphate + cis-tetradec-7-enoyl-[acyl-carrier protein] (n-C14:1) => acyl carrier protein + 1,2-ditetradec-7-enoyl-sn-glycerol 3-phosphate in the cytosol. 1-tetradec-7-enoyl-sn-glycerol 3-phosphate O-acyltransferase (n-C14:1) (EC 2.3.1.51), encoded by GMD2E_RS12495.
- CTP + H+ + 1,2-ditetradec-7-enoyl-sn-glycerol 3-phosphate => CDP-1,2-ditetradec-7-enoylglycerol + Diphosphate in the cytosol. CDP-diacylglycerol synthetase (n-C14:1) (EC 2.7.7.41), encoded by GMD2E_RS19945.
- CDP-1,2-ditetradec-7-enoylglycerol + Glycerol 3-phosphate => CMP + H+ + Phosphatidylglycerophosphate (ditetradec-7-enoyl, n-C14:1) in the cytosol. Phosphatidylglycerol synthase (n-C14:1) (EC 2.7.8.5), encoded by GMD2E_RS14190 or GMD2E_RS13765.
- Glycerol 3-phosphate + Palmitoyl-ACP (n-C16:0ACP) => 1-hexadecanoyl-sn-glycerol 3-phosphate + acyl carrier protein in the cytosol. glycerol-3-phosphate acyltransferase (C16:0) (EC 2.3.1.15), encoded by GMD2E_RS14990 and GMD2E_RS18555.
- 1-hexadecanoyl-sn-glycerol 3-phosphate + Palmitoyl-CoA (n-C16:0CoA) => CoA + 1,2-dihexadecanoyl-sn-glycerol 3-phosphate in the cytosol. palmitoyl-1-acylglycerol-3-phosphate O-acyltransferase (EC 2.3.1.51), encoded by GMD2E_RS12495.
- CTP + H+ + 1,2-dihexadecanoyl-sn-glycerol 3-phosphate => CDP-1,2-dihexadecanoylglycerol + Diphosphate in the cytosol. CDP-diacylglycerol synthetase (n-C16:0) (EC 2.7.7.41), encoded by GMD2E_RS19945.
- CDP-1,2-dihexadecanoylglycerol + Glycerol 3-phosphate => CMP + H+ + Phosphatidylglycerophosphate (dihexadecanoyl, n-C16:0) in the cytosol. Phosphatidylglycerol synthase (n-C16:0) (EC 2.7.8.5), encoded by GMD2E_RS13765 or GMD2E_RS14190.
- 1-hexadecanoyl-sn-glycerol 3-phosphate + Palmitoyl-ACP (n-C16:0ACP) => acyl carrier protein + 1,2-dihexadecanoyl-sn-glycerol 3-phosphate in the cytosol. 1-hexadecanoyl-sn-glycerol 3-phosphate O-acyltransferase (n-C16:0) (EC 2.3.1.51), encoded by GMD2E_RS12495.
- Glycerol 3-phosphate + cis-hexadec-9-enoyl-[acyl-carrier protein] (n-C16:1) => 1-hexadec-9-enoyl-sn-glycerol 3-phosphate + acyl carrier protein in the cytosol. glycerol-3-phosphate acyltransferase (C16:1) (EC 2.3.1.15), encoded by GMD2E_RS18555 and GMD2E_RS14990.
- 1-hexadec-9-enoyl-sn-glycerol 3-phosphate + cis-hexadec-9-enoyl-[acyl-carrier protein] (n-C16:1) => acyl carrier protein + 1,2-dihexadec-9-enoyl-sn-glycerol 3-phosphate in the cytosol. 1-hexadec-7-enoyl-sn-glycerol 3-phosphate O-acyltransferase (n-C16:1) (EC 2.3.1.51), encoded by GMD2E_RS12495.
- CTP + H+ + 1,2-dihexadec-9-enoyl-sn-glycerol 3-phosphate => CDP-1,2-dihexadec-9-enoylglycerol + Diphosphate in the cytosol. CDP-diacylglycerol synthetase (n-C16:1) (EC 2.7.7.41), encoded by GMD2E_RS19945.
- CDP-1,2-dihexadec-9-enoylglycerol + Glycerol 3-phosphate => CMP + H+ + Phosphatidylglycerophosphate (dihexadec-9-enoyl, n-C16:1) in the cytosol. Phosphatidylglycerol synthase (n-C16:1) (EC 2.7.8.5), encoded by GMD2E_RS14190 or GMD2E_RS13765.
- Glycerol 3-phosphate + Octadecanoyl-ACP (n-C18:0ACP) => 1-octadecanoyl-sn-glycerol 3-phosphate + acyl carrier protein in the cytosol. glycerol-3-phosphate acyltransferase (C18:0) (EC 2.3.1.15), encoded by GMD2E_RS18555 and GMD2E_RS14990.
- 1-octadecanoyl-sn-glycerol 3-phosphate + Octadecanoyl-ACP (n-C18:0ACP) => acyl carrier protein + 1,2-dioctadecanoyl-sn-glycerol 3-phosphate in the cytosol. 1-octadecanoyl-sn-glycerol 3-phosphate O-acyltransferase (n-C18:0) (EC 2.3.1.51), encoded by GMD2E_RS12495.
- Glycerol 3-phosphate + cis-octadec-11-enoyl-[acyl-carrier protein] (n-C18:1) => 1-octadec-11-enoyl-sn-glycerol 3-phosphate + acyl carrier protein in the cytosol. glycerol-3-phosphate acyltransferase (C18:1) (EC 2.3.1.15), encoded by GMD2E_RS14990 and GMD2E_RS18555.
- 1-octadec-11-enoyl-sn-glycerol 3-phosphate + cis-octadec-11-enoyl-[acyl-carrier protein] (n-C18:1) => acyl carrier protein + 1,2-dioctadec-11-enoyl-sn-glycerol 3-phosphate in the cytosol. 1-octadec-7-enoyl-sn-glycerol 3-phosphate O-acyltransferase (n-C18:1) (EC 2.3.1.51), encoded by GMD2E_RS12495.
- CTP + H+ + 1,2-dioctadec-11-enoyl-sn-glycerol 3-phosphate => CDP-1,2-dioctadec-11-enoylglycerol + Diphosphate in the cytosol. CDP-diacylglycerol synthetase (n-C18:1) (EC 2.7.7.41), encoded by GMD2E_RS19945.
- CDP-1,2-dioctadec-11-enoylglycerol + Glycerol 3-phosphate => CMP + H+ + Phosphatidylglycerophosphate (dioctadec-11-enoyl, n-C18:1) in the cytosol. Phosphatidylglycerol synthase (n-C18:1) (EC 2.7.8.5), encoded by GMD2E_RS14190 or GMD2E_RS13765.
- fa4coa,Anteiso-C15:0 CoA Anteisopentadecanoyl-CoA + Glycerol 3-phosphate + H+ => 1-anteisopentadecanoyl-sn-glycerol 3-phosphate (12-methyl-tetradecanoyl, anteiso-C15) + CoA in the cytosol. anteisopentadecanoyl-glycerol-3-phosphate O-acyltransferase (EC 2.3.1.15), encoded by GMD2E_RS18555 and GMD2E_RS14990.
- 1-anteisopentadecanoyl-sn-glycerol 3-phosphate (12-methyl-tetradecanoyl, anteiso-C15) + fa4coa,Anteiso-C15:0 CoA Anteisopentadecanoyl-CoA => CoA + H+ + 1,2-dianteisopentadecanoyl-sn-glycerol 3-phosphate (12-methyl-tetradecanoyl, anteiso-C15) in the cytosol. anteisopentadecanoyl-1-acylglycerol-3-phosphate O-acyltransferase (EC 2.3.1.51), encoded by GMD2E_RS12495.
- CTP + H+ + 1,2-dianteisopentadecanoyl-sn-glycerol 3-phosphate (12-methyl-tetradecanoyl, anteiso-C15) => CDP-1,2-dianteisopentadecanoylglycerol (12-methyl-tetradecanoyl, anteiso-C15) + Diphosphate in the cytosol. anteisopentadecanoyl-phosphatidate cytidylyltransferase (EC 2.7.7.41), encoded by GMD2E_RS19945.
- CDP-1,2-dianteisopentadecanoylglycerol (12-methyl-tetradecanoyl, anteiso-C15) + Glycerol 3-phosphate => CMP + H+ + Phosphatidylglycerophosphate (12-methyl-tetradecanoyl, anteiso-C15) in the cytosol. anteisopentadecanoyl-CDPdiacylglycerolsn-glycerol-3-phosphate 3-phosphatidyltransferase (EC 2.7.8.5), encoded by GMD2E_RS13765 or GMD2E_RS14190.
- fa12coa,Anteiso-C17:0 CoA Anteisoheptadecanoyl-CoA + Glycerol 3-phosphate => 1-anteisoheptadecanoyl-sn-glycerol 3-phosphate (14-methyl-hexadecanoyl, anteiso-C17) + CoA in the cytosol. anteisoheptadecanoyl-glycerol-3-phosphate O-acyltransferase (EC 2.3.1.15), encoded by GMD2E_RS14990 and GMD2E_RS18555.
- 1-anteisoheptadecanoyl-sn-glycerol 3-phosphate (14-methyl-hexadecanoyl, anteiso-C17) + fa12coa,Anteiso-C17:0 CoA Anteisoheptadecanoyl-CoA => CoA + 1,2-dianteisoheptadecanoyl-sn-glycerol 3-phosphate (14-methyl-hexadecanoyl, anteiso-C17) in the cytosol. anteisoheptadecanoyl-1-acylglycerol-3-phosphate O-acyltransferase (EC 2.3.1.51), encoded by GMD2E_RS12495.
- CTP + H+ + 1,2-dianteisoheptadecanoyl-sn-glycerol 3-phosphate (14-methyl-hexadecanoyl, anteiso-C17) => CDP-1,2-dianteisoheptadecanoylglycerol (14-methyl-hexadecanoyl, anteiso-C17) + Diphosphate in the cytosol. anteisoheptadecanoyl-phosphatidate cytidylyltransferase (EC 2.7.7.41), encoded by GMD2E_RS19945.
- CDP-1,2-dianteisoheptadecanoylglycerol (14-methyl-hexadecanoyl, anteiso-C17) + Glycerol 3-phosphate => CMP + H+ + Phosphatidylglycerophosphate (14-methyl-hexadecanoyl, anteiso-C17) in the cytosol. anteisoheptadecanoyl-CDPdiacylglycerolsn-glycerol-3-phosphate 3-phosphatidyltransferase (EC 2.7.8.5), encoded by GMD2E_RS14190 or GMD2E_RS13765.
- H2O + Phosphatidylglycerophosphate (14-methyl-hexadecanoyl, anteiso-C17) => Phosphatidylglycerol (14-methyl-hexadecanoyl, anteiso-C17) + phosphate in the cytosol. anteisoheptadecanoyl-Phosphatidylglycerophosphate phosphohydrolase (EC 3.1.3.27), no gene assigned.
- CDP-1,2-dianteisoheptadecanoylglycerol (14-methyl-hexadecanoyl, anteiso-C17) + L-serine => CMP + H+ + Phosphatidylserine (14-methyl-hexadecanoyl, anteiso-C17) in the cytosol. anteisoheptadecanoyl-CDPdiacylglycerol-serine O-phosphatidyltransferase (EC 2.7.8.8), no gene assigned.
- H+ + Phosphatidylserine (14-methyl-hexadecanoyl, anteiso-C17) => CO2 + Phosphatidylethanolamine (14-methyl-hexadecanoyl, anteiso-C17) in the cytosol. anteisoheptadecanoyl-phosphatidylserine decarboxylase (EC 4.1.1.65), no gene assigned.
- Glycerol 3-phosphate + H+ + fa1coa,Iso-C14:0 CoA Isotetradecanoyl-CoA => 1-isotetradecanoyl-sn-glycerol 3-phosphate (12-methyl-tridecanoyl, iso-C14) + CoA in the cytosol. isotetradecanoyl-glycerol-3-phosphate O-acyltransferase (EC 2.3.1.15), encoded by GMD2E_RS14990 and GMD2E_RS18555.
- 1-isotetradecanoyl-sn-glycerol 3-phosphate (12-methyl-tridecanoyl, iso-C14) + fa1coa,Iso-C14:0 CoA Isotetradecanoyl-CoA => CoA + H+ + 1,2-diisotetradecanoyl-sn-glycerol 3-phosphate (12-methyl-tridecanoyl, iso-C14) in the cytosol. isotetradecanoyl-1-acylglycerol-3-phosphate O-acyltransferase (EC 2.3.1.51), encoded by GMD2E_RS12495.
- CTP + H+ + 1,2-diisotetradecanoyl-sn-glycerol 3-phosphate (12-methyl-tridecanoyl, iso-C14) => CDP-1,2-diisotetradecanoylglycerol (12-methyl-tridecanoyl, iso-C14) + Diphosphate in the cytosol. isotetradecanoyl-phosphatidate cytidylyltransferase (EC 2.7.7.41), encoded by GMD2E_RS19945.
- CDP-1,2-diisotetradecanoylglycerol (12-methyl-tridecanoyl, iso-C14) + Glycerol 3-phosphate => CMP + H+ + Phosphatidylglycerophosphate (12-methyltridecanoyl, iso-C14) in the cytosol. isotetradecanoyl-CDPdiacylglycerolsn-glycerol-3-phosphate 3-phosphatidyltransferase (EC 2.7.8.5), encoded by GMD2E_RS14190 or GMD2E_RS13765.
- Glycerol 3-phosphate + H+ + fa3coa,Iso-C15:0 CoA Isopentadecanoyl-CoA => 1-isopentadecanoyl-sn-glycerol 3-phosphate (13-methyl-tetradecanoyl, iso-C15) + CoA in the cytosol. isopentadecanoyl-glycerol-3-phosphate O-acyltransferase (EC 2.3.1.15), encoded by GMD2E_RS18555 and GMD2E_RS14990.
- 1-isopentadecanoyl-sn-glycerol 3-phosphate (13-methyl-tetradecanoyl, iso-C15) + fa3coa,Iso-C15:0 CoA Isopentadecanoyl-CoA => CoA + H+ + 1,2-diisopentadecanoyl-sn-glycerol 3-phosphate (13-methyl-tetradecanoyl, iso-C15) in the cytosol. isopentadecanoyl-1-acylglycerol-3-phosphate O-acyltransferase (EC 2.3.1.51), encoded by GMD2E_RS12495.
- CTP + H+ + 1,2-diisopentadecanoyl-sn-glycerol 3-phosphate (13-methyl-tetradecanoyl, iso-C15) => CDP-1,2-diisopentadecanoylglycerol (13-methyl-tetradecanoyl, iso-C15) + Diphosphate in the cytosol. isopentadecanoyl-phosphatidate cytidylyltransferase (EC 2.7.7.41), encoded by GMD2E_RS19945.
- CDP-1,2-diisopentadecanoylglycerol (13-methyl-tetradecanoyl, iso-C15) + Glycerol 3-phosphate => CMP + H+ + Phosphatidylglycerophosphate (13-methyltetradecanoyl, iso-C15) in the cytosol. isopentadecanoyl-CDPdiacylglycerolsn-glycerol-3-phosphate 3-phosphatidyltransferase (EC 2.7.8.5), encoded by GMD2E_RS14190 or GMD2E_RS13765.
- Glycerol 3-phosphate + H+ + fa6coa,Iso-C16:0 CoA Isohexadecanoyl-CoA => 1-isohexadecanoyl-sn-glycerol 3-phosphate (14-methyl-pentadecanoyl, iso-C16) + CoA in the cytosol. isohexadecanoyl-glycerol-3-phosphate O-acyltransferase (EC 2.3.1.15), encoded by GMD2E_RS14990 and GMD2E_RS18555.
- 1-isohexadecanoyl-sn-glycerol 3-phosphate (14-methyl-pentadecanoyl, iso-C16) + fa6coa,Iso-C16:0 CoA Isohexadecanoyl-CoA => CoA + H+ + 1,2-diisohexadecanoyl-sn-glycerol 3-phosphate (14-methyl-pentadecanoyl, iso-C16) in the cytosol. isohexadecanoyl-1-acylglycerol-3-phosphate O-acyltransferase (EC 2.3.1.51), encoded by GMD2E_RS12495.
- CTP + H+ + 1,2-diisohexadecanoyl-sn-glycerol 3-phosphate (14-methyl-pentadecanoyl, iso-C16) => CDP-1,2-diisohexadecanoylglycerol (14-methyl-pentadecanoyl, iso-C16) + Diphosphate in the cytosol. isohexadecanoyl-phosphatidate cytidylyltransferase (EC 2.7.7.41), encoded by GMD2E_RS19945.
- CDP-1,2-diisohexadecanoylglycerol (14-methyl-pentadecanoyl, iso-C16) + Glycerol 3-phosphate => CMP + H+ + Phosphatidylglycerophosphate (14-methylpentadecanoyl, iso-C16) in the cytosol. isohexadecanoyl-CDPdiacylglycerolsn-glycerol-3-phosphate 3-phosphatidyltransferase (EC 2.7.8.5), encoded by GMD2E_RS13765 or GMD2E_RS14190.
- Glycerol 3-phosphate + fa11coa, Iso-C17:0 CoA Isoheptadecanoyl-CoA => 1-isoheptadecanoyl-sn-glycerol 3-phosphate (15-methyl-hexadecanoyl, iso-C17) + CoA in the cytosol. isoheptadecanoyl-glycerol-3-phosphate O-acyltransferase (EC 2.3.1.15), encoded by GMD2E_RS14990 and GMD2E_RS18555.
- 1-isoheptadecanoyl-sn-glycerol 3-phosphate (15-methyl-hexadecanoyl, iso-C17) + fa11coa, Iso-C17:0 CoA Isoheptadecanoyl-CoA => CoA + 1,2-diisoheptadecanoyl-sn-glycerol 3-phosphate (15-methyl-hexadecanoyl, iso-C17) in the cytosol. isoheptadecanoyl-1-acylglycerol-3-phosphate O-acyltransferase (EC 2.3.1.51), encoded by GMD2E_RS12495.
- CTP + H+ + 1,2-diisoheptadecanoyl-sn-glycerol 3-phosphate (15-methyl-hexadecanoyl, iso-C17) => CDP-1,2-diisoheptadecanoylglycerol (15-methyl-hexadecanoyl, iso-C17) + Diphosphate in the cytosol. isoheptadecanoyl-phosphatidate cytidylyltransferase (EC 2.7.7.41), encoded by GMD2E_RS19945.
- CDP-1,2-diisoheptadecanoylglycerol (15-methyl-hexadecanoyl, iso-C17) + Glycerol 3-phosphate => CMP + H+ + Phosphatidylglycerophosphate (15-methyl-hexadecanoyl, iso-C17) in the cytosol. isoheptadecanoyl-CDPdiacylglycerolsn-glycerol-3-phosphate 3-phosphatidyltransferase (EC 2.7.8.5), encoded by GMD2E_RS13765 or GMD2E_RS14190.
- H2O + Phosphatidylglycerophosphate (15-methyl-hexadecanoyl, iso-C17) => Phosphatidylglycerol (15-methyl-hexadecanoyl, iso-C17) + phosphate in the cytosol. isoheptadecanoyl-Phosphatidylglycerophosphate phosphohydrolase (EC 3.1.3.27), no gene assigned.
- CDP-1,2-diisoheptadecanoylglycerol (15-methyl-hexadecanoyl, iso-C17) + L-serine => CMP + H+ + Phosphatidylserine (15-methyl-hexadecanoyl, iso-C17) in the cytosol. isoheptadecanoyl-CDPdiacylglycerol-serine O-phosphatidyltransferase (EC 2.7.8.8), no gene assigned.
- H+ + Phosphatidylserine (15-methyl-hexadecanoyl, iso-C17) => CO2 + Phosphatidylethanolamine (15-methyl-hexadecanoyl, iso-C17) in the cytosol. isoheptadecanoyl-phosphatidylserine decarboxylase (EC 4.1.1.65), no gene assigned.
- CTP + Glycerol 3-phosphate + H+ => CDPglycerol + Diphosphate in the cytosol. glycerol-3-phosphate cytidylyltransferase (EC 2.7.7.39), no gene assigned.
- Glycerol 3-phosphate + NAD+ <=> Dihydroxyacetone phosphate + H+ + NADH in the cytosol. Glycerol-3-Phosphate Dehydrogenase (NAD) (EC 1.1.1.94), encoded by GMD2E_RS14070.
- Glycerol 3-phosphate + NADP+ => Dihydroxyacetone phosphate + H+ + NADPH in the cytosol. glycerol-3-phosphate dehydrogenase (NADP) (EC 1.1.1.94), encoded by GMD2E_RS14070.
- Glycerol 3-phosphate + O2 => Dihydroxyacetone phosphate + Hydrogen peroxide in the cytosol. glycerol 3 phosphate oxidase (EC 1.1.3.21), encoded by GMD2E_RS13750.
- CDP-1,2-dioctadecanoylglycerol + L-serine => CMP + H+ + phosphatidylserine (dioctadecanoyl, n-C18:0) in the cytosol. Phosphatidylserine syntase (n-C18:0) (EC 2.7.8.8), no gene assigned.
- H+ + phosphatidylserine (dioctadecanoyl, n-C18:0) => CO2 + phosphatidylethanolamine (dioctadecanoyl, n-C18:0) in the cytosol. Phosphatidylserine decarboxylase (n-C18:0) (EC 4.1.1.65), no gene assigned.
- Acetyl-CoA + H2O + 2,3,4,5-Tetrahydrodipicolinate <=> N Acetyl L 2 amino 6 oxopimelate + CoA in the cytosol. apolipoprotein N acyl transferase (EC 2.3.1.-), encoded by GMD2E_RS21070.
- sn-Glycero-3-phosphocholine + H2O => Choline + Glycerol 3-phosphate + H+ in the cytosol. Glycerophosphodiester Phosphodiesterase (Glycerophosphocholine) (EC 3.1.4.2, 3.1.4.46), encoded by GMD2E_RS22505 or GMD2E_RS20400.
- sn-Glycero-3-phosphoethanolamine + H2O => Ethanolamine + Glycerol 3-phosphate + H+ in the cytosol. Glycerophosphodiester phosphodiesterase (Glycerophosphoethanolamine) (EC 3.1.4.46), encoded by GMD2E_RS20400 or GMD2E_RS22505.
- Glycerophosphoglycerol + H2O => Glycerol 3-phosphate + Glycerol + H+ in the cytosol. Glycerophosphodiester phosphodiesterase (Glycerophosphoglycerol) (EC 3.1.4.46), encoded by GMD2E_RS20400 or GMD2E_RS22505.

Genes: GMD2E_RS14620, GMD2E_RS13590, GMD2E_RS12495, GMD2E_RS21070, GMD2E_RS16395, GMD2E_RS19945, GMD2E_RS18555, GMD2E_RS14990, GMD2E_RS14070, GMD2E_RS13750, GMD2E_RS13920, GMD2E_RS18910, GMD2E_RS13745, GMD2E_RS22505, GMD2E_RS20400, GMD2E_RS14190, GMD2E_RS13765